A KEGG organism pathway
Organism: Cyanobacterium sp. IPPAS B-1200 (Prokaryotes > Bacteria > Cyanobacteriota > Cyanobacterium)
The steps and any description are KEGG's general ones. This genome's genes are matched to them by orthology.
Only part of this genome's gene assignments is listed here.

## Reactions
- trans-3-Chloro-2-propene-1-ol => trans-3-Chloroallyl aldehyde. trans-3-Chloro-2-propene-1-ol + NAD+ <=> trans-3-Chloroallyl aldehyde + NADH + H+ (R05233, EC 1.1.1.1). Catalysed by S-(hydroxymethyl)glutathione dehydrogenase / alcohol dehydrogenase: A5482_002640; acetaldehyde dehydrogenase / alcohol dehydrogenase: adhE (A5482_014275).
- cis-3-Chloro-2-propene-1-ol => cis-3-Chloroallyl aldehyde. cis-3-Chloro-2-propene-1-ol + NAD+ <=> cis-3-Chloroallyl aldehyde + NADH + H+ (R05234, EC 1.1.1.1). Catalysed by S-(hydroxymethyl)glutathione dehydrogenase / alcohol dehydrogenase: A5482_002640; acetaldehyde dehydrogenase / alcohol dehydrogenase: adhE.

This pathway is Chloroalkane and chloroalkene degradation - Cyanobacterium sp. IPPAS B-1200.
KEGG pathway cyr00625
Class: Metabolism > Xenobiotics biodegradation and metabolism
